# Metabolic pathways - Aromatoleum bremense (part 2 of 8)
KEGG pathway abre01100
Organism: Aromatoleum bremense (Prokaryotes > Bacteria > Betaproteobacteria > Aromatoleum)
Projected from a reference pathway through KEGG orthologs, so not all of it need apply to this organism.

[Heme biosynthesis, plants and bacteria, glutamate => heme (module M00121, complete in this genome)]
(1) L-Glutamate <=> L-Glutamyl-tRNA(Glu). tRNA(Glu) + L-Glutamate + ATP <=> L-Glutamyl-tRNA(Glu) + Diphosphate + AMP (R05578, EC 6.1.1.17). Catalysed by glutamyl-tRNA synthetase: gltX (pbN1_34820).
(2) L-Glutamyl-tRNA(Glu) <=> (S)-4-Amino-5-oxopentanoate. L-Glutamyl-tRNA(Glu) + NADPH + H+ <=> (S)-4-Amino-5-oxopentanoate + tRNA(Glu) + NADP+ (R04109, EC 1.2.1.70). Catalysed by glutamyl-tRNA reductase: hemA (pbN1_10540).
(3) (S)-4-Amino-5-oxopentanoate <=> 5-Aminolevulinate. 5-Aminolevulinate <=> (S)-4-Amino-5-oxopentanoate (R02272, EC 5.4.3.8). Catalysed by glutamate-1-semialdehyde 2,1-aminomutase: hemL (pbN1_25700).
(4) 5-Aminolevulinate <=> Porphobilinogen. 2 5-Aminolevulinate <=> Porphobilinogen + 2 H2O (R00036, EC 4.2.1.24). Catalysed by porphobilinogen synthase: hemB (pbN1_09800).
(5) Porphobilinogen <=> Hydroxymethylbilane. 4 Porphobilinogen + H2O <=> Hydroxymethylbilane + 4 Ammonia (R00084, EC 2.5.1.61). Catalysed by hydroxymethylbilane synthase: hemC (pbN1_10460).
(6) Hydroxymethylbilane <=> Uroporphyrinogen III. Hydroxymethylbilane <=> Uroporphyrinogen III + H2O (R03165, EC 4.2.1.75). Catalysed by uroporphyrinogen-III synthase: hemD (pbN1_10450).
(7) Uroporphyrinogen III <=> Coproporphyrinogen III. Uroporphyrinogen III <=> Coproporphyrinogen III + 4 CO2 (R03197, EC 4.1.1.37). Catalysed by uroporphyrinogen decarboxylase: hemE1 (pbN1_17680).
(8) Coproporphyrinogen III <=> Protoporphyrinogen IX. Coproporphyrinogen III + Oxygen <=> Protoporphyrinogen IX + 2 CO2 + 2 H2O (R03220, EC 1.3.3.3). Catalysed by coproporphyrinogen III oxidase: hemF (pbN1_10420). Alternatively: Coproporphyrinogen III + 2 S-Adenosyl-L-methionine <=> Protoporphyrinogen IX + 2 CO2 + 2 L-Methionine + 2 5'-Deoxyadenosine (R06895, EC 1.3.98.3). Catalysed by oxygen-independent coproporphyrinogen III oxidase: hemN (pbN1_04890).
(9) Protoporphyrinogen IX <=> Protoporphyrin. Protoporphyrinogen IX + 3 Acceptor <=> Protoporphyrin + 3 Reduced acceptor (R12605, EC 1.3.99.-). Catalysed by protoporphyrinogen IX oxidase: pbN1_25490, pbN1_31670.
(10) Protoporphyrin <=> Heme. Protoporphyrin + Fe2+ <=> Heme + 2 H+ (R00310, EC 4.98.1.1). Catalysed by protoporphyrin/coproporphyrin ferrochelatase: hemH (pbN1_06970).

[Histidine biosynthesis, PRPP => histidine (module M00026, complete in this genome)]
(1) 5-Phospho-alpha-D-ribose 1-diphosphate <=> 1-(5-Phospho-D-ribosyl)-ATP. 1-(5-Phospho-D-ribosyl)-ATP + Diphosphate <=> ATP + 5-Phospho-alpha-D-ribose 1-diphosphate (R01071, EC 2.4.2.17). Catalysed by ATP phosphoribosyltransferase: hisG (pbN1_11180); ATP phosphoribosyltransferase regulatory subunit: hisZ (pbN1_10850).
(2) 1-(5-Phospho-D-ribosyl)-ATP <=> Phosphoribosyl-AMP. 1-(5-Phospho-D-ribosyl)-ATP + H2O <=> Phosphoribosyl-AMP + Diphosphate (R04035, EC 3.6.1.31). Catalysed by phosphoribosyl-ATP pyrophosphohydrolase: hisE (pbN1_11100).
(3) Phosphoribosyl-AMP <=> 5-(5-Phospho-D-ribosylaminoformimino)-1-(5-phosphoribosyl)-imidazole-4-carboxamide. Phosphoribosyl-AMP + H2O <=> 5-(5-Phospho-D-ribosylaminoformimino)-1-(5-phosphoribosyl)-imidazole-4-carboxamide (R04037, EC 3.5.4.19). Catalysed by phosphoribosyl-AMP cyclohydrolase: hisI (pbN1_11110).
(4) 5-(5-Phospho-D-ribosylaminoformimino)-1-(5-phosphoribosyl)-imidazole-4-carboxamide <=> N-(5'-Phospho-D-1'-ribulosylformimino)-5-amino-1-(5''-phospho-D-ribosyl)-4-imidazolecarboxamide (R04640, EC 5.3.1.16). Catalysed by phosphoribosylformimino-5-aminoimidazole carboxamide ribotide isomerase: hisA (pbN1_11130).
(5) N-(5'-Phospho-D-1'-ribulosylformimino)-5-amino-1-(5''-phospho-D-ribosyl)-4-imidazolecarboxamide <=> D-erythro-1-(Imidazol-4-yl)glycerol 3-phosphate. N-(5'-Phospho-D-1'-ribulosylformimino)-5-amino-1-(5''-phospho-D-ribosyl)-4-imidazolecarboxamide + L-Glutamine <=> D-erythro-1-(Imidazol-4-yl)glycerol 3-phosphate + 1-(5'-Phosphoribosyl)-5-amino-4-imidazolecarboxamide + L-Glutamate (R04558, EC 4.3.2.10). Catalysed by imidazole glycerol-phosphate synthase subunit HisF: hisF (pbN1_11120); imidazole glycerol-phosphate synthase subunit HisH: hisH (pbN1_11140).
(6) D-erythro-1-(Imidazol-4-yl)glycerol 3-phosphate <=> 3-(Imidazol-4-yl)-2-oxopropyl phosphate. D-erythro-1-(Imidazol-4-yl)glycerol 3-phosphate <=> 3-(Imidazol-4-yl)-2-oxopropyl phosphate + H2O (R03457, EC 4.2.1.19). Catalysed by imidazoleglycerol-phosphate dehydratase: hisB (pbN1_11150).
(7) 3-(Imidazol-4-yl)-2-oxopropyl phosphate <=> L-Histidinol phosphate. L-Histidinol phosphate + 2-Oxoglutarate <=> 3-(Imidazol-4-yl)-2-oxopropyl phosphate + L-Glutamate (R03243, EC 2.6.1.9). Catalysed by histidinol-phosphate aminotransferase: hisC1 (pbN1_11160), hisC2 (pbN1_29470).
(8) L-Histidinol phosphate <=> L-Histidinol. L-Histidinol phosphate + H2O <=> L-Histidinol + Orthophosphate (R03013, EC 3.1.3.15). Catalysed by histidinol-phosphatase: pbN1_33770.
(9) L-Histidinol <=> L-Histidinal. L-Histidinol + NAD+ <=> L-Histidinal + NADH + H+ (R03012, EC 1.1.1.23). Catalysed by histidinol dehydrogenase: hisD (pbN1_11170).
(10) L-Histidinal <=> L-Histidine. L-Histidinal + H2O + NAD+ <=> L-Histidine + NADH + H+ (R01163, EC 1.1.1.23). Catalysed by histidinol dehydrogenase: hisD.

[Glycolysis (Embden-Meyerhof pathway), glucose => pyruvate (module M00001, complete in this genome)]
(1) alpha-D-Glucose <=> alpha-D-Glucose 6-phosphate. ATP + alpha-D-Glucose <=> ADP + alpha-D-Glucose 6-phosphate (R01786, EC 2.7.1.2). Catalysed by glucokinase: glk (pbN1_31240).
(2) alpha-D-Glucose 6-phosphate <=> D-Fructose 6-phosphate (R13199, EC 5.3.1.9). Catalysed by glucose-6-phosphate isomerase: pgi (pbN1_04600).
(3) D-Fructose 6-phosphate <=> D-Fructose 1,6-bisphosphate. ATP + D-Fructose 6-phosphate <=> ADP + D-Fructose 1,6-bisphosphate (R00756, EC 2.7.1.11). Catalysed by ATP-dependent phosphofructokinase / diphosphate-dependent phosphofructokinase: pfp (pbN1_05290).
(4) D-Fructose 1,6-bisphosphate <=> Glycerone phosphate + D-Glyceraldehyde 3-phosphate (R01068, EC 4.1.2.13). Catalysed by fructose-bisphosphate aldolase, class II: fbaA (pbN1_10000).
(5) Glycerone phosphate <=> D-Glyceraldehyde 3-phosphate. D-Glyceraldehyde 3-phosphate <=> Glycerone phosphate (R01015, EC 5.3.1.1). Catalysed by triosephosphate isomerase (TIM): tpiA (pbN1_06770).
(6) D-Glyceraldehyde 3-phosphate <=> 3-Phospho-D-glyceroyl phosphate. D-Glyceraldehyde 3-phosphate + Orthophosphate + NAD+ <=> 3-Phospho-D-glyceroyl phosphate + NADH + H+ (R01061, EC 1.2.1.12). Catalysed by glyceraldehyde 3-phosphate dehydrogenase (phosphorylating): gapA (pbN1_09950).
(7) 3-Phospho-D-glyceroyl phosphate <=> 3-Phospho-D-glycerate. ATP + 3-Phospho-D-glycerate <=> ADP + 3-Phospho-D-glyceroyl phosphate (R01512, EC 2.7.2.3). Catalysed by phosphoglycerate kinase: pgK (pbN1_09960).
(8) 3-Phospho-D-glycerate <=> 2-Phospho-D-glycerate. 2-Phospho-D-glycerate <=> 3-Phospho-D-glycerate (R01518, EC 5.4.2.11). Catalysed by 2,3-bisphosphoglycerate-dependent phosphoglycerate mutase: gpmA (pbN1_09680); 2,3-bisphosphoglycerate-dependent phosphoglycerate mutase: pbN1_09600.
(9) 2-Phospho-D-glycerate <=> Phosphoenolpyruvate. 2-Phospho-D-glycerate <=> Phosphoenolpyruvate + H2O (R00658, EC 4.2.1.11). Catalysed by enolase 1/2/3: eno (pbN1_37270).
(10) Phosphoenolpyruvate <=> Pyruvate. ATP + Pyruvate <=> ADP + Phosphoenolpyruvate (R00200, EC 2.7.1.40). Catalysed by pyruvate kinase: pyk (pbN1_09980).

[Lysine biosynthesis, succinyl-DAP pathway, aspartate => lysine (module M00016, complete in this genome)]
(1) L-Aspartate <=> 4-Phospho-L-aspartate. ATP + L-Aspartate <=> ADP + 4-Phospho-L-aspartate (R00480, EC 2.7.2.4). Catalysed by aspartate kinase: lysC (pbN1_30990).
(2) 4-Phospho-L-aspartate <=> L-Aspartate 4-semialdehyde. L-Aspartate 4-semialdehyde + Orthophosphate + NADP+ <=> 4-Phospho-L-aspartate + NADPH + H+ (R02291, EC 1.2.1.11). Catalysed by aspartate-semialdehyde dehydrogenase: asd (pbN1_07190).
(3) L-Aspartate 4-semialdehyde <=> (2S,4S)-4-Hydroxy-2,3,4,5-tetrahydrodipicolinate. L-Aspartate 4-semialdehyde + Pyruvate <=> (2S,4S)-4-Hydroxy-2,3,4,5-tetrahydrodipicolinate + H2O (R10147, EC 4.3.3.7). Catalysed by 4-hydroxy-tetrahydrodipicolinate synthase: dapA (pbN1_30540).
(4) (2S,4S)-4-Hydroxy-2,3,4,5-tetrahydrodipicolinate <=> 2,3,4,5-Tetrahydrodipicolinate. 2,3,4,5-Tetrahydrodipicolinate + NAD+ + H2O <=> (2S,4S)-4-Hydroxy-2,3,4,5-tetrahydrodipicolinate + NADH + H+ (R04198, EC 1.17.1.8). Catalysed by 4-hydroxy-tetrahydrodipicolinate reductase: dapB (pbN1_06910). Alternatively: 2,3,4,5-Tetrahydrodipicolinate + NADP+ + H2O <=> (2S,4S)-4-Hydroxy-2,3,4,5-tetrahydrodipicolinate + NADPH + H+ (R04199, EC 1.17.1.8). Catalysed by 4-hydroxy-tetrahydrodipicolinate reductase: dapB.
(5) 2,3,4,5-Tetrahydrodipicolinate <=> N-Succinyl-2-L-amino-6-oxoheptanedioate. Succinyl-CoA + 2,3,4,5-Tetrahydrodipicolinate + H2O <=> CoA + N-Succinyl-2-L-amino-6-oxoheptanedioate (R04365, EC 2.3.1.117). Catalysed by 2,3,4,5-tetrahydropyridine-2,6-dicarboxylate N-succinyltransferase: dapD (pbN1_39240).
(6) N-Succinyl-2-L-amino-6-oxoheptanedioate <=> N-Succinyl-LL-2,6-diaminoheptanedioate. N-Succinyl-LL-2,6-diaminoheptanedioate + 2-Oxoglutarate <=> N-Succinyl-2-L-amino-6-oxoheptanedioate + L-Glutamate (R04475, EC 2.6.1.17). Catalysed by acetylornithine/N-succinyldiaminopimelate aminotransferase: argD (pbN1_05240); N-succinyldiaminopimelate aminotransferase: dapL (pbN1_39230).
(7) N-Succinyl-LL-2,6-diaminoheptanedioate <=> LL-2,6-Diaminoheptanedioate. N-Succinyl-LL-2,6-diaminoheptanedioate + H2O <=> Succinate + LL-2,6-Diaminoheptanedioate (R02734, EC 3.5.1.18). Catalysed by succinyl-diaminopimelate desuccinylase: dapE (pbN1_39260).
(8) LL-2,6-Diaminoheptanedioate <=> meso-2,6-Diaminoheptanedioate (R02735, EC 5.1.1.7). Catalysed by diaminopimelate epimerase: dapF (pbN1_24190).
(9) meso-2,6-Diaminoheptanedioate <=> L-Lysine. meso-2,6-Diaminoheptanedioate <=> L-Lysine + CO2 (R00451, EC 4.1.1.20). Catalysed by diaminopimelate decarboxylase: lysA (pbN1_14680), pbN1_28220.

[Cobalamin biosynthesis, cobyrinate a,c-diamide => cobalamin (module M00122, complete in this genome)]
(1) Cob(II)yrinate a,c diamide <=> Adenosyl cobyrinate a,c diamide. 2 ATP + 2 Cob(II)yrinate a,c diamide + [Reduced NADPH---hemoprotein reductase] <=> 2 Triphosphate + 2 Adenosyl cobyrinate a,c diamide + [Oxidized NADPH---hemoprotein reductase] (R12184, EC 2.5.1.17). Catalysed by cob(I)alamin adenosyltransferase: pbN1_09500; cob(I)alamin adenosyltransferase: cobO (pbN1_13850).
(2) Adenosyl cobyrinate a,c diamide <=> Adenosyl cobyrinate hexaamide. Adenosyl cobyrinate a,c diamide + 4 L-Glutamine + 4 ATP + 4 H2O <=> Adenosyl cobyrinate hexaamide + 4 L-Glutamate + 4 Orthophosphate + 4 ADP (R05225, EC 6.3.5.10). Catalysed by adenosylcobyric acid synthase: cobQ (pbN1_22540).
(3) Adenosyl cobyrinate hexaamide <=> Adenosyl cobinamide. ATP + Adenosyl cobyrinate hexaamide + (R)-1-Aminopropan-2-ol <=> ADP + Orthophosphate + Adenosyl cobinamide (R07302, EC 6.3.1.10). Catalysed by cobalamin biosynthesis protein CobC: cobC (pbN1_13860); adenosylcobinamide-phosphate synthase: cbiB (pbN1_04650), cobD (pbN1_13870).
(4) Adenosyl cobinamide <=> Adenosyl cobinamide phosphate. Adenosyl cobinamide + ATP <=> Adenosyl cobinamide phosphate + ADP (R05221, EC 2.7.1.156). Catalysed by adenosylcobinamide kinase / adenosylcobinamide-phosphate guanylyltransferase: cobU (pbN1_24610). Alternatively: Adenosyl cobinamide + GTP <=> Adenosyl cobinamide phosphate + GDP (R06558, EC 2.7.1.156). Catalysed by adenosylcobinamide kinase / adenosylcobinamide-phosphate guanylyltransferase: cobU.
Alternative to steps 3-4: Adenosyl cobyrinate hexaamide <=> Adenosyl cobinamide phosphate. Adenosyl cobyrinate hexaamide + D-1-Aminopropan-2-ol O-phosphate + ATP <=> Adenosyl cobinamide phosphate + ADP + Orthophosphate (R06529, EC 6.3.1.10). Catalysed by cobalamin biosynthesis protein CobC: cobC; adenosylcobinamide-phosphate synthase: cbiB, cobD.
(5) Adenosyl cobinamide phosphate <=> Adenosine-GDP-cobinamide. Adenosyl cobinamide phosphate + GTP <=> Adenosine-GDP-cobinamide + Diphosphate (R05222, EC 2.7.7.62). Catalysed by adenosylcobinamide kinase / adenosylcobinamide-phosphate guanylyltransferase: cobU.
(6) New starting compound: Dimethylbenzimidazole <=> N1-(5-Phospho-alpha-D-ribosyl)-5,6-dimethylbenzimidazole. Nicotinate D-ribonucleotide + Dimethylbenzimidazole <=> Nicotinate + N1-(5-Phospho-alpha-D-ribosyl)-5,6-dimethylbenzimidazole + H+ (R04148, EC 2.4.2.21). Catalysed by nicotinate-nucleotide--dimethylbenzimidazole phosphoribosyltransferase: cobT (pbN1_24590).
(7) N1-(5-Phospho-alpha-D-ribosyl)-5,6-dimethylbenzimidazole <=> alpha-Ribazole. N1-(5-Phospho-alpha-D-ribosyl)-5,6-dimethylbenzimidazole + H2O <=> alpha-Ribazole + Orthophosphate (R04594, EC 3.1.3.73). Catalysed by alpha-ribazole phosphatase: pbN1_24550.
(8) Adenosine-GDP-cobinamide + alpha-Ribazole <=> Cobamide coenzyme. Cobamide coenzyme + GMP <=> Adenosine-GDP-cobinamide + alpha-Ribazole (R05223, EC 2.7.8.26). Catalysed by adenosylcobinamide-GDP ribazoletransferase: cobS (pbN1_24560).

[Pimeloyl-ACP biosynthesis, BioC-BioH pathway, malonyl-ACP => pimeloyl-ACP (module M00572, complete in this genome)]
(1) Malonyl-[acyl-carrier protein] <=> Malonyl-[acp] methyl ester. S-Adenosyl-L-methionine + Malonyl-[acyl-carrier protein] <=> S-Adenosyl-L-homocysteine + Malonyl-[acp] methyl ester (R09543, EC 2.1.1.197). Catalysed by malonyl-CoA O-methyltransferase: bioC1 (pbN1_09780), bioC2 (pbN1_36090).
(2) Malonyl-[acp] methyl ester <=> 3-Ketoglutaryl-[acp] methyl ester. Malonyl-[acp] methyl ester + Malonyl-[acyl-carrier protein] <=> 3-Ketoglutaryl-[acp] methyl ester + CO2 + Acyl-carrier protein (R10115, EC 2.3.1.179, 2.3.1.41). Catalysed by 3-oxoacyl-[acyl-carrier-protein] synthase I: pbN1_33920; 3-oxoacyl-[acyl-carrier-protein] synthase II: fabF.
(3) 3-Ketoglutaryl-[acp] methyl ester <=> 3-Hydroxyglutaryl-[acp] methyl ester. 3-Ketoglutaryl-[acp] methyl ester + NADPH + H+ <=> 3-Hydroxyglutaryl-[acp] methyl ester + NADP+ (R10116, EC 1.1.1.100). Catalysed by 3-oxoacyl-[acyl-carrier protein] reductase: pbN1_02880, fabG2, fabG3, pbN1_33890.
(4) 3-Hydroxyglutaryl-[acp] methyl ester <=> Enoylglutaryl-[acp] methyl ester. 3-Hydroxyglutaryl-[acp] methyl ester <=> Enoylglutaryl-[acp] methyl ester + H2O (R10117, EC 4.2.1.59). Catalysed by 3-hydroxyacyl-[acyl-carrier-protein] dehydratase: pbN1_33980, fabZ.
(5) Enoylglutaryl-[acp] methyl ester <=> Glutaryl-[acp] methyl ester. Enoylglutaryl-[acp] methyl ester + NADPH + H+ <=> Glutaryl-[acp] methyl ester + NADP+ (R10118, EC 1.3.1.10). Catalysed by enoyl-[acyl-carrier protein] reductase I: fabI.
(6) Glutaryl-[acp] methyl ester <=> 3-Ketopimeloyl-[acp] methyl ester. Glutaryl-[acp] methyl ester + Malonyl-[acyl-carrier protein] <=> 3-Ketopimeloyl-[acp] methyl ester + CO2 + Acyl-carrier protein (R10119, EC 2.3.1.179, 2.3.1.41). Catalysed by 3-oxoacyl-[acyl-carrier-protein] synthase I: pbN1_33920; 3-oxoacyl-[acyl-carrier-protein] synthase II: fabF.
(7) 3-Ketopimeloyl-[acp] methyl ester <=> 3-Hydroxypimeloyl-[acp] methyl ester. 3-Ketopimeloyl-[acp] methyl ester + NADPH + H+ <=> 3-Hydroxypimeloyl-[acp] methyl ester + NADP+ (R10120, EC 1.1.1.100). Catalysed by 3-oxoacyl-[acyl-carrier protein] reductase: pbN1_02880, fabG2, fabG3, pbN1_33890.
(8) 3-Hydroxypimeloyl-[acp] methyl ester <=> Enoylpimeloyl-[acp] methyl ester. 3-Hydroxypimeloyl-[acp] methyl ester <=> Enoylpimeloyl-[acp] methyl ester + H2O (R10121, EC 4.2.1.59). Catalysed by 3-hydroxyacyl-[acyl-carrier-protein] dehydratase: pbN1_33980, fabZ.
(9) Enoylpimeloyl-[acp] methyl ester <=> Pimeloyl-[acyl-carrier protein] methyl ester. Enoylpimeloyl-[acp] methyl ester + NADPH + H+ <=> Pimeloyl-[acyl-carrier protein] methyl ester + NADP+ (R10122, EC 1.3.1.10). Catalysed by enoyl-[acyl-carrier protein] reductase I: fabI.
(10) Pimeloyl-[acyl-carrier protein] methyl ester <=> Pimeloyl-[acyl-carrier protein]. Pimeloyl-[acyl-carrier protein] methyl ester + H2O <=> Pimeloyl-[acyl-carrier protein] + Methanol (R09725, EC 3.1.1.85). Catalysed by pimeloyl-[acyl-carrier protein] methyl ester esterase: bioH (pbN1_36100).

[Leucine degradation, leucine => acetoacetate + acetyl-CoA (module M00036, complete in this genome)]
(1) L-Leucine <=> 4-Methyl-2-oxopentanoate. L-Leucine + 2-Oxoglutarate <=> 4-Methyl-2-oxopentanoate + L-Glutamate (R01090, EC 2.6.1.42). Catalysed by branched-chain amino acid aminotransferase: ilvE.
(2) 4-Methyl-2-oxopentanoate + Enzyme N6-(lipoyl)lysine => [Dihydrolipoyllysine-residue (2-methylpropanoyl)transferase] S-(3-methylbutanoyl)dihydrolipoyllysine. 4-Methyl-2-oxopentanoate + Thiamin diphosphate <=> 3-Methyl-1-hydroxybutyl-ThPP + CO2 (R07601, EC 1.2.4.4). Catalysed by 2-oxoisovalerate dehydrogenase E1 component subunit alpha: pdhA1 (pbN1_14270); 2-oxoisovalerate dehydrogenase E1 component subunit beta: pdhB1 (pbN1_14280). Then: 3-Methyl-1-hydroxybutyl-ThPP + Enzyme N6-(lipoyl)lysine <=> [Dihydrolipoyllysine-residue (2-methylpropanoyl)transferase] S-(3-methylbutanoyl)dihydrolipoyllysine + Thiamin diphosphate (R07602, EC 1.2.4.4). Catalysed by 2-oxoisovalerate dehydrogenase E1 component subunit alpha: pdhA1; 2-oxoisovalerate dehydrogenase E1 component subunit beta: pdhB1.
(3) [Dihydrolipoyllysine-residue (2-methylpropanoyl)transferase] S-(3-methylbutanoyl)dihydrolipoyllysine <=> 3-Methylbutanoyl-CoA + Enzyme N6-(dihydrolipoyl)lysine. 3-Methylbutanoyl-CoA + Enzyme N6-(dihydrolipoyl)lysine <=> CoA + [Dihydrolipoyllysine-residue (2-methylpropanoyl)transferase] S-(3-methylbutanoyl)dihydrolipoyllysine (R04097, EC 2.3.1.168). Catalysed by 2-oxoisovalerate dehydrogenase E2 component (dihydrolipoyl transacylase): pdhC1 (pbN1_14290).
(4) Enzyme N6-(dihydrolipoyl)lysine <=> Enzyme N6-(lipoyl)lysine. Reaction R07618 (lpdA1, lpdA2), as in step 6 of module M00009.
(5) From the product of step 3: 3-Methylbutanoyl-CoA <=> 3-Methylcrotonyl-CoA. 3-Methylbutanoyl-CoA + FAD <=> 3-Methylcrotonyl-CoA + FADH2 (R04095, EC 1.3.8.4, 1.3.8.7). Catalysed by acyl-CoA dehydrogenase: pbN1_02520; isovaleryl-CoA dehydrogenase: pbN1_07900.
(6) 3-Methylcrotonyl-CoA <=> 3-Methylglutaconyl-CoA. ATP + 3-Methylcrotonyl-CoA + HCO3- <=> ADP + Orthophosphate + 3-Methylglutaconyl-CoA (R04138, EC 6.4.1.4). Catalysed by 3-methylcrotonyl-CoA carboxylase alpha subunit: mccA (pbN1_07880); 3-methylcrotonyl-CoA carboxylase beta subunit: mccB (pbN1_07890).
(7) 3-Methylglutaconyl-CoA <=> (S)-3-Hydroxy-3-methylglutaryl-CoA. (S)-3-Hydroxy-3-methylglutaryl-CoA <=> 3-Methylglutaconyl-CoA + H2O (R02085, EC 4.2.1.18). Catalysed by methylglutaconyl-CoA hydratase: pbN1_22190.
(8) (S)-3-Hydroxy-3-methylglutaryl-CoA <=> Acetoacetate. (S)-3-Hydroxy-3-methylglutaryl-CoA <=> Acetyl-CoA + Acetoacetate (R01360, EC 4.1.3.4). Catalysed by hydroxymethylglutaryl-CoA lyase: pbN1_07860.

[Gluconeogenesis, oxaloacetate => fructose-6P (module M00003, complete in this genome)]
(1) Oxaloacetate <=> Phosphoenolpyruvate. GTP + Oxaloacetate <=> GDP + Phosphoenolpyruvate + CO2 (R00431, EC 4.1.1.32). Catalysed by phosphoenolpyruvate carboxykinase (GTP): pckG (pbN1_12370). Alternatively: ITP + Oxaloacetate <=> IDP + Phosphoenolpyruvate + CO2 (R00726, EC 4.1.1.32). Catalysed by phosphoenolpyruvate carboxykinase (GTP): pckG.
(2) Phosphoenolpyruvate <=> 2-Phospho-D-glycerate. Reaction R00658 (eno), as in step 9 of module M00001.
(3) 2-Phospho-D-glycerate <=> 3-Phospho-D-glycerate. Reaction R01518 (gpmA, pbN1_09600), as in step 8 of module M00001.
(4) 3-Phospho-D-glycerate <=> 3-Phospho-D-glyceroyl phosphate. Reaction R01512 (pgK), as in step 7 of module M00001.
(5) 3-Phospho-D-glyceroyl phosphate <=> D-Glyceraldehyde 3-phosphate. Reaction R01061 (gapA), as in step 6 of module M00001.
(6) D-Glyceraldehyde 3-phosphate <=> Glycerone phosphate. Reaction R01015 (tpiA), as in step 5 of module M00001.
(7) Glycerone phosphate + D-Glyceraldehyde 3-phosphate <=> D-Fructose 1,6-bisphosphate. Reaction R01068 (fbaA), as in step 4 of module M00001.
(8) D-Fructose 1,6-bisphosphate <=> D-Fructose 6-phosphate. D-Fructose 1,6-bisphosphate + H2O <=> D-Fructose 6-phosphate + Orthophosphate (R00762, EC 3.1.3.11). Catalysed by fructose-1,6-bisphosphatase I: fbp (pbN1_10600).

[Ubiquinone biosynthesis, prokaryotes, chorismate (+ polyprenyl-PP) => ubiquinol (module M00117, complete in this genome)]
(1) Chorismate <=> 4-Hydroxybenzoate. 4-Hydroxybenzoate + Pyruvate <=> Chorismate (R01302, EC 4.1.3.40). Catalysed by chorismate lyase: ubiC (pbN1_14830).
(2) 4-Hydroxybenzoate + all-trans-Polyprenyl diphosphate <=> 4-Hydroxy-3-polyprenylbenzoate. all-trans-Polyprenyl diphosphate + 4-Hydroxybenzoate <=> 4-Hydroxy-3-polyprenylbenzoate + Diphosphate (R05000, EC 2.5.1.39). Catalysed by 4-hydroxybenzoate polyprenyltransferase: ubiA (pbN1_14820).
(3) 4-Hydroxy-3-polyprenylbenzoate <=> 2-Polyprenylphenol. 2-Polyprenylphenol + CO2 <=> 4-Hydroxy-3-polyprenylbenzoate (R04985, EC 4.1.1.98). Catalysed by 4-hydroxy-3-polyprenylbenzoate decarboxylase: ubiD2 (pbN1_14760); flavin prenyltransferase: ubiX1 (pbN1_00400), ubiX2 (pbN1_19140).
(4) 2-Polyprenylphenol <=> 2-Polyprenyl-6-hydroxyphenol. 2-Polyprenylphenol + NADPH + H+ + Oxygen <=> 2-Polyprenyl-6-hydroxyphenol + NADP+ + H2O (R08768, EC 1.14.13.240). Catalysed by 2-polyprenylphenol 6-hydroxylase: pbN1_12010.
(5) 2-Polyprenyl-6-hydroxyphenol <=> 2-Polyprenyl-6-methoxyphenol. 2-Polyprenyl-6-hydroxyphenol + S-Adenosyl-L-methionine <=> 2-Polyprenyl-6-methoxyphenol + S-Adenosyl-L-homocysteine (R08769, EC 2.1.1.222). Catalysed by 2-polyprenyl-6-hydroxyphenyl methylase / 3-demethylubiquinone-9 3-methyltransferase: ubiG (pbN1_29410).
(6) 2-Polyprenyl-6-methoxyphenol <=> 2-Methoxy-6-all-trans-polyprenyl-1,4-benzoquinol. 2-Polyprenyl-6-methoxyphenol + Oxygen <=> 2-Methoxy-6-all-trans-polyprenyl-1,4-benzoquinol + H2O (R12658, EC 1.14.13.-). Catalysed by 2-octaprenyl-6-methoxyphenol hydroxylase: pbN1_10370.
(7) 2-Methoxy-6-all-trans-polyprenyl-1,4-benzoquinol <=> 5-Methoxy-2-methyl-3-(all-trans-polyprenyl)benzene-1,4-diol. S-Adenosyl-L-methionine + 2-Methoxy-6-all-trans-polyprenyl-1,4-benzoquinol <=> S-Adenosyl-L-homocysteine + 5-Methoxy-2-methyl-3-(all-trans-polyprenyl)benzene-1,4-diol (R09737, EC 2.1.1.201). Catalysed by demethylmenaquinone methyltransferase / 2-methoxy-6-polyprenyl-1,4-benzoquinol methylase: ubiE (pbN1_18600).
(8) 5-Methoxy-2-methyl-3-(all-trans-polyprenyl)benzene-1,4-diol <=> 3-Demethylubiquinol. 5-Methoxy-2-methyl-3-(all-trans-polyprenyl)benzene-1,4-diol + Reduced acceptor + Oxygen <=> 3-Demethylubiquinol + Acceptor + H2O (R12067, EC 1.14.99.60). Catalysed by 3-demethoxyubiquinol 3-hydroxylase: coq (pbN1_09170).
(9) 3-Demethylubiquinol <=> Ubiquinol. S-Adenosyl-L-methionine + 3-Demethylubiquinol <=> S-Adenosyl-L-homocysteine + Ubiquinol (R12657, EC 2.1.1.64). Catalysed by 2-polyprenyl-6-hydroxyphenyl methylase / 3-demethylubiquinone-9 3-methyltransferase: ubiG.

[C5 isoprenoid biosynthesis, non-mevalonate pathway (module M00096, complete in this genome)]
(1) D-Glyceraldehyde 3-phosphate + Pyruvate <=> 1-Deoxy-D-xylulose 5-phosphate. Pyruvate + D-Glyceraldehyde 3-phosphate <=> 1-Deoxy-D-xylulose 5-phosphate + CO2 (R05636, EC 2.2.1.7). Catalysed by 1-deoxy-D-xylulose-5-phosphate synthase: dxs (pbN1_28790).
(2) 1-Deoxy-D-xylulose 5-phosphate <=> 2-C-Methyl-D-erythritol 4-phosphate. 2-C-Methyl-D-erythritol 4-phosphate + NADP+ <=> 1-Deoxy-D-xylulose 5-phosphate + NADPH + H+ (R05688, EC 1.1.1.267). Catalysed by 1-deoxy-D-xylulose-5-phosphate reductoisomerase: dxr (pbN1_35970).
(3) 2-C-Methyl-D-erythritol 4-phosphate <=> 4-(Cytidine 5'-diphospho)-2-C-methyl-D-erythritol. 2-C-Methyl-D-erythritol 4-phosphate + CTP <=> 4-(Cytidine 5'-diphospho)-2-C-methyl-D-erythritol + Diphosphate (R05633, EC 2.7.7.60). Catalysed by 2-C-methyl-D-erythritol 4-phosphate cytidylyltransferase: ispD (pbN1_40390).
(4) 4-(Cytidine 5'-diphospho)-2-C-methyl-D-erythritol <=> 2-Phospho-4-(cytidine 5'-diphospho)-2-C-methyl-D-erythritol. 4-(Cytidine 5'-diphospho)-2-C-methyl-D-erythritol + ATP <=> 2-Phospho-4-(cytidine 5'-diphospho)-2-C-methyl-D-erythritol + ADP (R05634, EC 2.7.1.148). Catalysed by 4-diphosphocytidyl-2-C-methyl-D-erythritol kinase: ispE (pbN1_11680).
(5) 2-Phospho-4-(cytidine 5'-diphospho)-2-C-methyl-D-erythritol <=> 2-C-Methyl-D-erythritol 2,4-cyclodiphosphate. 2-Phospho-4-(cytidine 5'-diphospho)-2-C-methyl-D-erythritol <=> 2-C-Methyl-D-erythritol 2,4-cyclodiphosphate + CMP (R05637, EC 4.6.1.12). Catalysed by 2-C-methyl-D-erythritol 2,4-cyclodiphosphate synthase: ispF (pbN1_40380).
(6) 2-C-Methyl-D-erythritol 2,4-cyclodiphosphate <=> 1-Hydroxy-2-methyl-2-butenyl 4-diphosphate. 2-C-Methyl-D-erythritol 2,4-cyclodiphosphate + 2 Reduced ferredoxin <=> 1-Hydroxy-2-methyl-2-butenyl 4-diphosphate + H2O + 2 Oxidized ferredoxin (R08689, EC 1.17.7.1). Catalysed by (E)-4-hydroxy-3-methylbut-2-enyl-diphosphate synthase: ispG (pbN1_10950). Alternatively: 1-Hydroxy-2-methyl-2-butenyl 4-diphosphate + H2O + Oxidized flavodoxin <=> 2-C-Methyl-D-erythritol 2,4-cyclodiphosphate + Reduced flavodoxin (R10859, EC 1.17.7.3). Catalysed by (E)-4-hydroxy-3-methylbut-2-enyl-diphosphate synthase: ispG.
(7) 1-Hydroxy-2-methyl-2-butenyl 4-diphosphate <=> Isopentenyl diphosphate. 1-Hydroxy-2-methyl-2-butenyl 4-diphosphate + 2 Reduced ferredoxin + 2 H+ <=> Isopentenyl diphosphate + 2 Oxidized ferredoxin + H2O (R05884, EC 1.17.7.4). Catalysed by 4-hydroxy-3-methylbut-2-en-1-yl diphosphate reductase: ispH (pbN1_28830).
(8) Isopentenyl diphosphate <=> Dimethylallyl diphosphate (R01123, EC 5.3.3.2). Catalysed by isopentenyl-diphosphate Delta-isomerase: idi (pbN1_00420).

[Ubiquinone biosynthesis, O2-independent, prokaryotes, chorismate (+ polyprenyl-PP) => ubiquinol (module M00989, complete in this genome)]
(1) Chorismate <=> 4-Hydroxybenzoate. Reaction R01302 (ubiC), as in step 1 of module M00117.
(2) 4-Hydroxybenzoate + all-trans-Polyprenyl diphosphate <=> 4-Hydroxy-3-polyprenylbenzoate. Reaction R05000 (ubiA), as in step 2 of module M00117.
(3) 4-Hydroxy-3-polyprenylbenzoate <=> 2-Polyprenylphenol. Reaction R04985 (ubiD2, ubiX1, ubiX2), as in step 3 of module M00117.
(4) 2-Polyprenylphenol <=> 2-Polyprenyl-6-hydroxyphenol. 2-Polyprenylphenol + Prephenate + Acceptor <=> 2-Polyprenyl-6-hydroxyphenol + Phenylpyruvate + CO2 + Reduced acceptor (R13439, EC 1.97.1.15). Catalysed by 2-(all-trans-polyprenyl)phenol 6-hydroxylase (prephenate) UbiU: pbN1_21920; 2-(all-trans-polyprenyl)phenol 6-hydroxylase (prephenate) UbiV: pbN1_21910.
(5) 2-Polyprenyl-6-hydroxyphenol <=> 2-Polyprenyl-6-methoxyphenol. Reaction R08769 (ubiG), as in step 5 of module M00117.
(6) 2-Polyprenyl-6-methoxyphenol <=> 2-Methoxy-6-all-trans-polyprenyl-1,4-benzoquinol. 2-Polyprenyl-6-methoxyphenol + Prephenate + Acceptor <=> 2-Methoxy-6-all-trans-polyprenyl-1,4-benzoquinol + Phenylpyruvate + CO2 + Reduced acceptor (R13440, EC 1.97.1.15). Catalysed by 2-(all-trans-polyprenyl)phenol 6-hydroxylase (prephenate) UbiU: pbN1_21920; 2-(all-trans-polyprenyl)phenol 6-hydroxylase (prephenate) UbiV: pbN1_21910.
(7) 2-Methoxy-6-all-trans-polyprenyl-1,4-benzoquinol <=> 5-Methoxy-2-methyl-3-(all-trans-polyprenyl)benzene-1,4-diol. Reaction R09737 (ubiE), as in step 7 of module M00117.
(8) 5-Methoxy-2-methyl-3-(all-trans-polyprenyl)benzene-1,4-diol <=> 3-Demethylubiquinol. 5-Methoxy-2-methyl-3-(all-trans-polyprenyl)benzene-1,4-diol + Prephenate + Acceptor <=> 3-Demethylubiquinol + Phenylpyruvate + CO2 + Reduced acceptor (R13441, EC 1.97.1.15). Catalysed by 2-(all-trans-polyprenyl)phenol 6-hydroxylase (prephenate) UbiU: pbN1_21920; 2-(all-trans-polyprenyl)phenol 6-hydroxylase (prephenate) UbiV: pbN1_21910.
(9) 3-Demethylubiquinol <=> Ubiquinol. Reaction R12657 (ubiG), as in step 9 of module M00117.

[PreQ1 biosynthesis, GTP => 7-Aminomethyl-7-deazaguanine (module M00988, complete in this genome)]
(1) GTP <=> Formamidopyrimidine nucleoside triphosphate. Reaction R00428 (folE2, folE1), as in step 1 of module M00126.
(2) Formamidopyrimidine nucleoside triphosphate <=> 2,5-Diaminopyrimidine nucleoside triphosphate. Reaction R05046 (folE2, folE1), as in step 2 of module M00126.
(3) 2,5-Diaminopyrimidine nucleoside triphosphate <=> 2,5-Diamino-6-(5'-triphosphoryl-3',4'-trihydroxy-2'-oxopentyl)-amino-4-oxopyrimidine. Reaction R05048 (folE2, folE1), as in step 3 of module M00126.
(4) 2,5-Diamino-6-(5'-triphosphoryl-3',4'-trihydroxy-2'-oxopentyl)-amino-4-oxopyrimidine <=> 7,8-Dihydroneopterin 3'-triphosphate. Reaction R04639 (folE2, folE1), as in step 4 of module M00126.
(5) 7,8-Dihydroneopterin 3'-triphosphate <=> 6-Carboxy-5,6,7,8-tetrahydropterin. 7,8-Dihydroneopterin 3'-triphosphate + H2O <=> 6-Carboxy-5,6,7,8-tetrahydropterin + Acetaldehyde + Triphosphate (R09959, EC 4.1.2.50). Catalysed by 6-pyruvoyltetrahydropterin/6-carboxytetrahydropterin synthase: queD (pbN1_30950).
(6) 6-Carboxy-5,6,7,8-tetrahydropterin <=> 7-Carboxy-7-carbaguanine. 6-Carboxy-5,6,7,8-tetrahydropterin <=> 7-Carboxy-7-carbaguanine + Ammonia (R10002, EC 4.3.99.3). Catalysed by 7-carboxy-7-deazaguanine synthase: queE (pbN1_15480).
(7) 7-Carboxy-7-carbaguanine <=> 7-Cyano-7-carbaguanine. 2 ATP + Ammonia + 7-Carboxy-7-carbaguanine <=> 2 AMP + 2 Diphosphate + 7-Cyano-7-carbaguanine (R09978, EC 6.3.4.20). Catalysed by 7-cyano-7-deazaguanine synthase: queC (pbN1_15490).
(8) 7-Cyano-7-carbaguanine <=> 7-Aminomethyl-7-carbaguanine. 7-Aminomethyl-7-carbaguanine + 2 NADP+ <=> 7-Cyano-7-carbaguanine + 2 NADPH + 2 H+ (R07605, EC 1.7.1.13). Catalysed by 7-cyano-7-deazaguanine reductase: queF (pbN1_25410).

[Shikimate pathway, phosphoenolpyruvate + erythrose-4P => chorismate (module M00022, complete in this genome)]
(1) Phosphoenolpyruvate + D-Erythrose 4-phosphate <=> 2-Dehydro-3-deoxy-D-arabino-heptonate 7-phosphate. Phosphoenolpyruvate + D-Erythrose 4-phosphate + H2O <=> 2-Dehydro-3-deoxy-D-arabino-heptonate 7-phosphate + Orthophosphate (R01826, EC 2.5.1.54). Catalysed by 3-deoxy-7-phosphoheptulonate synthase: aroG (pbN1_09520), aroF (pbN1_36300).
(2) 2-Dehydro-3-deoxy-D-arabino-heptonate 7-phosphate <=> 3-Dehydroquinate. 2-Dehydro-3-deoxy-D-arabino-heptonate 7-phosphate <=> 3-Dehydroquinate + Orthophosphate (R03083, EC 4.2.3.4). Catalysed by 3-dehydroquinate synthase: aroB (pbN1_14580).
(3) 3-Dehydroquinate <=> 3-Dehydroshikimate. 3-Dehydroquinate <=> 3-Dehydroshikimate + H2O (R03084, EC 4.2.1.10). Catalysed by 3-dehydroquinate dehydratase I: aroD (pbN1_31420); 3-dehydroquinate dehydratase II: aroQ (pbN1_26810).
(4) 3-Dehydroshikimate <=> Shikimate. Shikimate + NADP+ <=> 3-Dehydroshikimate + NADPH + H+ (R02413, EC 1.1.1.25). Catalysed by shikimate dehydrogenase: aroE (pbN1_25730).
(5) Shikimate <=> Shikimate 3-phosphate. ATP + Shikimate <=> ADP + Shikimate 3-phosphate (R02412, EC 2.7.1.71). Catalysed by shikimate kinase: aroK2 (pbN1_14590).
(6) Shikimate 3-phosphate <=> 5-O-(1-Carboxyvinyl)-3-phosphoshikimate. Phosphoenolpyruvate + Shikimate 3-phosphate <=> Orthophosphate + 5-O-(1-Carboxyvinyl)-3-phosphoshikimate (R03460, EC 2.5.1.19). Catalysed by 3-phosphoshikimate 1-carboxyvinyltransferase: aroA (pbN1_29490).
(7) 5-O-(1-Carboxyvinyl)-3-phosphoshikimate <=> Chorismate. 5-O-(1-Carboxyvinyl)-3-phosphoshikimate <=> Chorismate + Orthophosphate (R01714, EC 4.2.3.5). Catalysed by chorismate synthase: aroC1 (pbN1_00430), aroC2 (pbN1_07250).

[UDP-MurNAc biosynthesis, Fru-6P => UDP-MurNAc (module M00995, complete in this genome)]
(1) D-Fructose 6-phosphate <=> D-Glucosamine 6-phosphate. L-Glutamine + D-Fructose 6-phosphate <=> L-Glutamate + D-Glucosamine 6-phosphate (R00768, EC 2.6.1.16). Catalysed by glutamine---fructose-6-phosphate transaminase (isomerizing): glmS (pbN1_14500).
